One subsystem of KBase model GCF_000024865.1, a genome-scale metabolic model of Streptosporangium roseum DSM 43021: 47 reactions and 44 genes.
The model file names no subsystems; reactions are grouped by the subsystem or pathway that their identifiers have in BiGG, VMH, KEGG or MetaCyc, so a group may be only a fragment of its pathway.

reaction | equation | compartment | EC | gene rule | PMID
ATP:CMP phosphotransferase | ATP + CMP + H+ <=> ADP + CDP | cytosol | 2.7.4.14, 2.7.4.25 | SROS_RS08205 and SROS_RS14535 | -
2'-Deoxycytidine diphosphate:oxidized-thioredoxin 2'-oxidoreductase | CDP + trdrd => H2O + dCDP + trdox | cytosol | 1.17.4.1 | SROS_RS30270 or SROS_RS30275 | -
ATP:dCDP phosphotransferase | ATP + dCDP <=> ADP + dCTP | cytosol | 2.7.4.6 | SROS_RS35105 | -
dCTP aminohydrolase | H2O + H+ + dCTP => NH3 + dUTP | cytosol | 3.5.4.13 | SROS_RS04235 | -
ATP:dUDP phosphotransferase | ATP + dUDP <=> ADP + dUTP | cytosol | 2.7.4.6 | SROS_RS35105 | -
dUTP nucleotidohydrolase | H2O + dUTP => PPi + 2 H+ + dUMP | cytosol | 3.6.1.19, 3.6.1.23 | SROS_RS32665 | -
ATP:deoxyuridine 5'-phosphotransferase | ATP + Deoxyuridine <=> ADP + H+ + dUMP | cytosol | 2.7.1.21 | SROS_RS31870 | -
2'-Deoxyuridine 5'-monophosphate phosphohydrolase | H2O + dUMP => Phosphate + Deoxyuridine | cytosol | 3.1.3.5 | SROS_RS15920 and SROS_RS04255 and SROS_RS01240 | -
deoxyuridine:orthophosphate 2-deoxy-D-ribosyltransferase | Phosphate + Deoxyuridine <=> Uracil + deoxyribose-1-phosphate | cytosol | 2.4.2.1, 2.4.2.23, 2.4.2.3 | SROS_RS06165 | -
uracil hydro-lyase (adding D-ribose 5-phosphate;pseudouridine-5'-phosphate-forming) | Uracil + ribose-5-phosphate => H2O + Pseudouridine 5'-phosphate | cytosol | 3.2.-.-, 4.2.1.70 | SROS_RS10250 or (SROS_RS13965 and SROS_RS14520) | -
UMP:diphosphate phospho-alpha-D-ribosyltransferase | Uracil + PRPP => PPi + H+ + UMP | cytosol | 2.4.2.9 | SROS_RS45020 and SROS_RS13580 | -
UDP-glucose glucophosphohydrolase | H2O + UDP-glucose <=> 2 H+ + Glucose-1-phosphate + UMP | cytosol | 3.6.1.45, 3.6.1.8, 3.6.1.9 | SROS_RS15920 | -
Uridine 5'-monophosphate phosphohydrolase | H2O + UMP => Phosphate + Uridine | cytosol | 3.1.3.5 | SROS_RS01240 and SROS_RS15920 and SROS_RS04255 | -
GTP:uridine 5'-phosphotransferase | GTP + Uridine <=> GDP + H+ + UMP | cytosol | 2.7.1.48 | SROS_RS36345 | -
ATP:uridine 5'-phosphotransferase | ATP + Uridine <=> ADP + H+ + UMP | cytosol | 2.7.1.48 | SROS_RS36345 | -
ITP:uridine 5'-phosphotransferase | ITP + Uridine <=> H+ + IDP + UMP | cytosol | 2.7.1.48 | SROS_RS36345 | -
ITP:cytidine 5'-phosphotransferase | ITP + Cytidine <=> CMP + H+ + IDP | cytosol | 2.7.1.48 | SROS_RS08205 and SROS_RS14535 | -
thymidine:phosphate deoxy-alpha-D-ribosyltransferase | Phosphate + Thymidine <=> Thymine + deoxyribose-1-phosphate | cytosol | 2.4.2.2, 2.4.2.4 | SROS_RS06120 | -
5,10-Methylenetetrahydrofolate:dUMP C-methyltransferase | 5-10-Methylenetetrahydrofolate + dUMP => dTMP + Dihydrofolate | cytosol | 2.1.1.45 | SROS_RS23830 | -
Thymidylate 5'-phosphohydrolase | H2O + dTMP => Phosphate + Thymidine | cytosol | 3.1.3.35, 3.1.3.5 | SROS_RS15920 and SROS_RS04255 and SROS_RS01240 | -
ATP:thymidine 5'-phosphotransferase | ATP + Thymidine <=> ADP + H+ + dTMP | cytosol | 2.7.1.21 | SROS_RS31870 | -
ATP:dTMP phosphotransferase | ATP + H+ + dTMP <=> ADP + dTDP | cytosol | 2.7.4.12, 2.7.4.13, 2.7.4.9 | SROS_RS44515 | -
ATP:dTDP phosphotransferase | ATP + dTDP <=> ADP + TTP | cytosol | 2.7.4.6 | SROS_RS35105 | -
ATP:dCMP phosphotransferase | ATP + H+ + dCMP <=> ADP + dCDP | cytosol | 2.7.4.14, 2.7.4.25 | SROS_RS08205 and SROS_RS14535 | -
NADPH:oxidized-thioredoxin oxidoreductase | NADPH + H+ + trdox <=> NADP + trdrd | cytosol | 1.6.4.5, 1.8.1.9 | SROS_RS09840 and SROS_RS26555 and SROS_RS19555 and SROS_RS22445 and SROS_RS24575 and SROS_RS38205 and SROS_RS45280 and SROS_RS25805 and SROS_RS25810 and SROS_RS20430 | -
2'-Deoxyuridine 5'-diphosphate:oxidized-thioredoxin 2'-oxidoreductase | UDP + trdrd => H2O + dUDP + trdox | cytosol | 1.17.4.1 | SROS_RS30270 or SROS_RS30275 | -
ATP:CDP phosphotransferase | ATP + CDP <=> ADP + CTP | cytosol | 2.7.4.6 | SROS_RS35105 | -
UTP:ammonia ligase(ADP-forming) | ATP + NH3 + UTP <=> ADP + Phosphate + CTP + 2 H+ | cytosol | 6.3.4.2 | SROS_RS14490 and SROS_RS21975 | -
CTP aminohydrolase | H2O + CTP + H+ => NH3 + UTP | cytosol | 3.5.4.13 | SROS_RS04235 | -
UTP:L-glutamine amido-ligase (ADP-forming) | H2O + ATP + L-Glutamine + UTP => ADP + Phosphate + L-Glutamate + CTP + 2 H+ | cytosol | 6.3.4.2 | SROS_RS14490 and SROS_RS21975 | -
UTP:cytidine 5'-phosphotransferase | UTP + Cytidine <=> UDP + CMP + H+ | cytosol | 2.7.1.48 | SROS_RS36345 | -
ATP:UDP phosphotransferase | ATP + UDP <=> ADP + UTP | cytosol | 2.7.4.6 | SROS_RS35105 | -
2'-Deoxycytidine 5'-monophosphate phosphohydrolase | H2O + dCMP => Phosphate + Deoxycytidine | cytosol | 3.1.3.-, 3.1.3.5 | SROS_RS15920 and SROS_RS04255 and SROS_RS01240 | -
Deoxycytidine aminohydrolase | H2O + H+ + Deoxycytidine => NH3 + Deoxyuridine | cytosol | 3.5.4.14, 3.5.4.5 | SROS_RS06115 | -
Cytosine aminohydrolase | H2O + H+ + Cytosine => NH3 + Uracil | cytosol | 3.5.4.1 | SROS_RS23495 and SROS_RS15430 and SROS_RS26545 | -
Orotidine-5'-phosphate:diphosphate phospho-alpha-D-ribosyl-transferase | PRPP + Orotate => PPi + H+ + Orotidylic acid | cytosol | 2.4.2.10 | SROS_RS01855 | -
orotidine-5'-phosphate carboxy-lyase (UMP-forming) | H+ + Orotidylic acid => CO2 + UMP | cytosol | 4.1.1.23 | SROS_RS13615 | -
(S)-Dihydroorotate amidohydrolase | H2O + S-Dihydroorotate <=> H+ + N-Carbamoyl-L-aspartate | cytosol | 3.5.2.3 | SROS_RS26865 and SROS_RS13590 | -
2',3'-Cyclic CMP 3'-nucleotidohydrolase | H2O + 2',3'-Cyclic CMP => H+ + 3'-CMP | cytosol | 3.1.4.16 | SROS_RS36700 | -
Cytidine-5'-monophosphate phosphohydrolase | H2O + CMP => Phosphate + Cytidine | cytosol | 3.1.3.5, 3.1.3.91 | SROS_RS15920 and SROS_RS04255 and SROS_RS01240 | -
GTP:cytidine 5'-phosphotransferase | GTP + Cytidine <=> GDP + CMP + H+ | cytosol | 2.7.1.-, 2.7.1.48 | SROS_RS36345 | -
ATP:cytidine 5'-phosphotransferase | ATP + Cytidine <=> ADP + CMP + H+ | cytosol | 2.7.1.-, 2.7.1.213, 2.7.1.48 | SROS_RS36345 | -
Cytidine aminohydrolase | H2O + H+ + Cytidine => NH3 + Uridine | cytosol | 3.5.4.5 | SROS_RS06115 | -
2',3'-Cyclic UMP 3'-nucleotidohydrolase | H2O + 2',3'-Cyclic UMP => H+ + 3'-UMP | cytosol | 3.1.4.16 | SROS_RS36700 | -
5-Methylcytosine aminohydrolase | H2O + H+ + 5-Methylcytosine => NH3 + Thymine | cytosol | 3.5.4.1 | SROS_RS23495 and SROS_RS15430 and SROS_RS26545 | -
hydrogen-carbonate:L-glutamine amido-ligase (ADP-forming, carbamate-phosphorylating) | H2O + 2 ATP + L-Glutamine + H2CO3 => 2 ADP + Phosphate + L-Glutamate + 2 H+ + Carbamoylphosphate | cytosol | 6.3.5.5 | SROS_RS13600 | -
Carbamoyl-phosphate:L-aspartate carbamoyltransferase | L-Aspartate + Carbamoylphosphate => Phosphate + H+ + N-Carbamoyl-L-aspartate | cytosol | 2.1.3.2 | SROS_RS13585 | -

Genes: SROS_RS08205, SROS_RS14535, SROS_RS35105, SROS_RS15920, SROS_RS04255, SROS_RS01240, SROS_RS13615, SROS_RS23495, SROS_RS15430, SROS_RS26545, SROS_RS01855, SROS_RS26865, SROS_RS13590, SROS_RS36345, SROS_RS36700, SROS_RS06120, SROS_RS31870, SROS_RS10250, SROS_RS13965, SROS_RS14520, SROS_RS45020, SROS_RS13580, SROS_RS14490, SROS_RS21975, SROS_RS13585, SROS_RS04235, SROS_RS13600, SROS_RS06115, SROS_RS30270, SROS_RS30275, SROS_RS06165, SROS_RS32665, SROS_RS44515, SROS_RS09840, SROS_RS26555, SROS_RS19555, SROS_RS22445, SROS_RS24575, SROS_RS38205, SROS_RS45280, SROS_RS25805, SROS_RS25810, SROS_RS20430, SROS_RS23830

Subsystem: Pyrimidine metabolism